Clostridium_sp__JCC_SEED_model (LuisSoares/MMinte): Transport
Organism: Clostridium saudiense
126 reactions and 120 genes.
The model file names no subsystems; reactions are grouped by the subsystem or pathway that their identifiers have in BiGG, VMH, KEGG or MetaCyc, so a group may be only a fragment of its pathway.

reaction | equation | compartment | EC | gene rule | PMID
ADNt2r | H+ [extracellular_0] + Adenosine [extracellular_0] ⇌ H+ [cytosol_0] + Adenosine [cytosol_0] | several | - | fig|1414720.3.peg.2658 | -
nitrite transport in via proton symport reversible | H+ [extracellular_0] + Nitrite [extracellular_0] ⇌ H+ [cytosol_0] + Nitrite [cytosol_0] | several | - | fig|1414720.3.peg.647 or fig|1414720.3.peg.1756 | -
Urea transport via facilitate diffusion | Urea [extracellular_0] ⇌ Urea [cytosol_0] | several | - | fig|1414720.3.peg.262 | -
hydrogenase (ubiquinone-8: 2 protons) | 2 H+ [cytosol_0] + H2 [cytosol_0] + Ubiquinone-8 [cytosol_0] → 2 H+ [extracellular_0] + Ubiquinol-8 [cytosol_0] | several | 1.18.99.1 | unknown genes and fig|1414720.3.peg.297 | -
L-methionine R-oxide transport via ABC system | H2O [cytosol_0] + ATP [cytosol_0] + L-methionine R-oxide [extracellular_0] → ADP [cytosol_0] + Phosphate [cytosol_0] + H+ [cytosol_0] + L-methionine R-oxide [cytosol_0] | several | - | fig|1414720.3.peg.2619 and fig|1414720.3.peg.2620 and unknown gene | -
Lead (Pb+2) ABC transporter | H2O [cytosol_0] + ATP [cytosol_0] + Pb [cytosol_0] → ADP [cytosol_0] + Phosphate [cytosol_0] + H+ [cytosol_0] + Pb [extracellular_0] | several | - | fig|1414720.3.peg.413 or fig|1414720.3.peg.491 or fig|1414720.3.peg.2104 | -
oligopeptide transporting ATPase | H2O [cytosol_0] + ATP [cytosol_0] + L-alanylglycine [extracellular_0] → ADP [cytosol_0] + Phosphate [cytosol_0] + H+ [cytosol_0] + L-alanylglycine [cytosol_0] | several | 3.6.3.23, 3.A.1.5.- | fig|1414720.3.peg.2823 or fig|1414720.3.peg.2821 or fig|1414720.3.peg.2822 or (fig|1414720.3.peg.3148 or fig|1414720.3.peg.2824 or fig|1414720.3.peg.1829 or fig|1414720.3.peg.3151 or fig|1414720.3.peg.3380) | -
deoxyuridine transport in via proton symport | H+ [extracellular_0] + Deoxyuridine [extracellular_0] ⇌ H+ [cytosol_0] + Deoxyuridine [cytosol_0] | several | - | fig|1414720.3.peg.2658 | -
Dipeptide transport via ABC system (ala-thr) | H2O [cytosol_0] + ATP [cytosol_0] + ala-L-Thr-L [extracellular_0] → ADP [cytosol_0] + Phosphate [cytosol_0] + H+ [cytosol_0] + ala-L-Thr-L [cytosol_0] | several | 3.A.1.5.- | fig|1414720.3.peg.2823 or fig|1414720.3.peg.2821 or fig|1414720.3.peg.2822 or (fig|1414720.3.peg.3148 or fig|1414720.3.peg.2824 or fig|1414720.3.peg.1829 or fig|1414720.3.peg.3151 or fig|1414720.3.peg.3380) | -
Dipeptide transport via ABC system (ala-glu) | H2O [cytosol_0] + ATP [cytosol_0] + ala-L-glu-L [extracellular_0] → ADP [cytosol_0] + Phosphate [cytosol_0] + H+ [cytosol_0] + ala-L-glu-L [cytosol_0] | several | 3.A.1.5.- | fig|1414720.3.peg.2823 or fig|1414720.3.peg.2821 or fig|1414720.3.peg.2822 or (fig|1414720.3.peg.3148 or fig|1414720.3.peg.2824 or fig|1414720.3.peg.1829 or fig|1414720.3.peg.3151 or fig|1414720.3.peg.3380) | -
salicin transport via PEP:Pyr PTS | Phosphoenolpyruvate [cytosol_0] + Salicin [extracellular_0] ⇌ Pyruvate [cytosol_0] + Salicin-6P [cytosol_0] | several | - | unknown gene and (fig|1414720.3.peg.2292 or fig|1414720.3.peg.475 or fig|1414720.3.peg.1685 or fig|1414720.3.peg.790) and fig|1414720.3.peg.2875 and (fig|1414720.3.peg.2292 or fig|1414720.3.peg.475 or fig|1414720.3.peg.1685 or fig|1414720.3.peg.790) and (fig|1414720.3.peg.2292 or fig|1414720.3.peg.475 or fig|1414720.3.peg.1685 or fig|1414720.3.peg.790) | -
D-glucosamine transport via PEP:Pyr PTS | Phosphoenolpyruvate [cytosol_0] + GLUM [extracellular_0] ⇌ Pyruvate [cytosol_0] + D-Glucosamine phosphate [cytosol_0] | several | - | unknown gene and fig|1414720.3.peg.2875 | -
D-fructose transport via PEP:Pyr PTS | Phosphoenolpyruvate [cytosol_0] + D-Fructose [extracellular_0] ⇌ Pyruvate [cytosol_0] + D-fructose-1-phosphate [cytosol_0] | several | - | unknown gene and fig|1414720.3.peg.2875 and fig|1414720.3.peg.1635 and fig|1414720.3.peg.1635 and fig|1414720.3.peg.1635 | -
mannitol transport via PEP:Pyr PTS | Phosphoenolpyruvate [cytosol_0] + D-Mannitol [extracellular_0] ⇌ Pyruvate [cytosol_0] + D-mannitol-1-phosphate [cytosol_0] | several | - | unknown genes and fig|1414720.3.peg.2875 and fig|1414720.3.peg.468 and fig|1414720.3.peg.468 | -
maltose transport via PEP:Pyr PTS | Phosphoenolpyruvate [cytosol_0] + Maltose [extracellular_0] ⇌ Pyruvate [cytosol_0] + maltose-6-phosphate [cytosol_0] | several | - | unknown gene and fig|1414720.3.peg.2875 and fig|1414720.3.peg.1049 and fig|1414720.3.peg.1049 | -
sucrose transport via PEP:Pyr PTS | Phosphoenolpyruvate [cytosol_0] + Sucrose [extracellular_0] ⇌ Pyruvate [cytosol_0] + 6-Phosphosucrose [cytosol_0] | several | - | unknown gene and fig|1414720.3.peg.2875 and (fig|1414720.3.peg.2463 or fig|1414720.3.peg.1625 or fig|1414720.3.peg.827 or fig|1414720.3.peg.3216 or fig|1414720.3.peg.898) and (fig|1414720.3.peg.2463 or fig|1414720.3.peg.1625 or fig|1414720.3.peg.827 or fig|1414720.3.peg.3216 or fig|1414720.3.peg.898) | -
Galactitol transport via PEP:Pyr PTS | Phosphoenolpyruvate [cytosol_0] + Dulcose [extracellular_0] ⇌ Pyruvate [cytosol_0] + Galactitol 1-phosphate [cytosol_0] | several | - | unknown genes and fig|1414720.3.peg.2875 and unknown genes | -
N-Acetyl-D-glucosamine transport via PEP:Pyr PTS | Phosphoenolpyruvate [cytosol_0] + N-Acetyl-D-glucosamine [extracellular_0] ⇌ Pyruvate [cytosol_0] + N-Acetyl-D-glucosamine 6-phosphate [cytosol_0] | several | - | unknown gene and (fig|1414720.3.peg.1511 or fig|1414720.3.peg.1558) and fig|1414720.3.peg.2875 and (fig|1414720.3.peg.1511 or fig|1414720.3.peg.1558) | -
arbutin transport via PEP:Pyr PTS | Phosphoenolpyruvate [cytosol_0] + Ursin [extracellular_0] ⇌ Pyruvate [cytosol_0] + Arbutin-6P [cytosol_0] | several | - | unknown gene and (fig|1414720.3.peg.2292 or fig|1414720.3.peg.475 or fig|1414720.3.peg.1685 or fig|1414720.3.peg.790) and fig|1414720.3.peg.2875 and (fig|1414720.3.peg.2292 or fig|1414720.3.peg.475 or fig|1414720.3.peg.1685 or fig|1414720.3.peg.790) and (fig|1414720.3.peg.2292 or fig|1414720.3.peg.475 or fig|1414720.3.peg.1685 or fig|1414720.3.peg.790) | -
D-sorbitol transport via PEP:Pyr PTS | Phosphoenolpyruvate [cytosol_0] + Sorbitol [extracellular_0] ⇌ Pyruvate [cytosol_0] + Sorbitol 6-phosphate [cytosol_0] | several | - | unknown gene and fig|1414720.3.peg.2875 and unknown genes | -
D-mannose transport via PEP:Pyr PTS | Phosphoenolpyruvate [cytosol_0] + D-Mannose [extracellular_0] ⇌ Pyruvate [cytosol_0] + D-mannose-6-phosphate [cytosol_0] | several | - | unknown genes and fig|1414720.3.peg.2875 and unknown gene | -
D glucose transport via PEP Pyr PTS | D-Glucose [extracellular_0] + Phosphoenolpyruvate [cytosol_0] ⇌ Pyruvate [cytosol_0] + D-glucose-6-phosphate [cytosol_0] | several | - | unknown genes and fig|1414720.3.peg.1510) or unknown genes and fig|1414720.3.peg.2875 and fig|1414720.3.peg.1510) or (fig|1414720.3.peg.1049 and fig|1414720.3.peg.1049) | -
trehalose transport via PEP:Pyr PTS | Phosphoenolpyruvate [cytosol_0] + TRHL [extracellular_0] ⇌ Pyruvate [cytosol_0] + Trehalose 6-phosphate [cytosol_0] | several | - | unknown gene and (fig|1414720.3.peg.791 or fig|1414720.3.peg.1789) and fig|1414720.3.peg.2875 and (fig|1414720.3.peg.791 or fig|1414720.3.peg.1789) | -
cellobiose transport via PEP:Pyr PTS | Phosphoenolpyruvate [cytosol_0] + CELB [extracellular_0] ⇌ Pyruvate [cytosol_0] + cellobiose 6-phoshate [cytosol_0] | several | - | ((fig|1414720.3.peg.1546 or fig|1414720.3.peg.1598) and (fig|1414720.3.peg.1543 or fig|1414720.3.peg.1596 or fig|1414720.3.peg.809)) or (fig|1414720.3.peg.1597 or fig|1414720.3.peg.1547) | -
Cadmium translocating P type ATPase | H2O [cytosol_0] + ATP [cytosol_0] + Cd2+ [cytosol_0] → ADP [cytosol_0] + Phosphate [cytosol_0] + H+ [cytosol_0] + Cd2+ [extracellular_0] | several | 3.6.3.3, 3.6.3.46, 3.A.3.-.- | fig|1414720.3.peg.413 or fig|1414720.3.peg.491 or fig|1414720.3.peg.2104 | -
Cob(1)alamin transport via ABC system | H2O [cytosol_0] + ATP [cytosol_0] + Cbl [extracellular_0] → ADP [cytosol_0] + Phosphate [cytosol_0] + H+ [cytosol_0] + Cbl [cytosol_0] | several | 3.6.3.33 | unknown gene and (fig|1414720.3.peg.523 or fig|1414720.3.peg.3098 or fig|1414720.3.peg.904) and (fig|1414720.3.peg.903 or fig|1414720.3.peg.524 or fig|1414720.3.peg.3099) and (fig|1414720.3.peg.3100 or fig|1414720.3.peg.905 or fig|1414720.3.peg.525) | -
Lysine/Cadaverine antiporter | L-Lysine [extracellular_0] + H+ [extracellular_0] + Cadaverine [cytosol_0] ⇌ L-Lysine [cytosol_0] + H+ [cytosol_0] + Cadaverine [extracellular_0] | several | - | fig|1414720.3.peg.566 | -
INSt2r | H+ [extracellular_0] + Inosine [extracellular_0] ⇌ H+ [cytosol_0] + Inosine [cytosol_0] | several | - | fig|1414720.3.peg.2658 | -
H2Ot5 | H2O [cytosol_0] → H2O [extracellular_0] | several | - | unknown gene | -
Naglutamate symport | L-Glutamate [extracellular_0] + Na+ [extracellular_0] ⇌ L-Glutamate [cytosol_0] + Na+ [cytosol_0] | several | - | fig|1414720.3.peg.547 or fig|1414720.3.peg.594 | -
GLUt2 | L-Glutamate [extracellular_0] + H+ [extracellular_0] ⇌ L-Glutamate [cytosol_0] + H+ [cytosol_0] | several | - | fig|1414720.3.peg.547 | -
Transport of cytidine extracellular | H+ [extracellular_0] + Cytidine [extracellular_0] ⇌ H+ [cytosol_0] + Cytidine [cytosol_0] | several | - | fig|1414720.3.peg.2658 | -
calcium transport in/out via proton antiporter | Ca2+ [cytosol_0] + H+ [extracellular_0] ⇌ Ca2+ [extracellular_0] + H+ [cytosol_0] | several | 2.A.19.-.- | fig|1414720.3.peg.2847 | -
Transport of thymidine extracellular | H+ [extracellular_0] + Thymidine [extracellular_0] ⇌ H+ [cytosol_0] + Thymidine [cytosol_0] | several | - | fig|1414720.3.peg.2658 | -
Branched chain amino acid:H+ symporter (Leucine) | H+ [extracellular_0] + L-Leucine [extracellular_0] ⇌ H+ [cytosol_0] + L-Leucine [cytosol_0] | several | - | fig|1414720.3.peg.2681 | -
chromate transport out via proton antiport | H+ [extracellular_0] + chromate [cytosol_0] ⇌ H+ [cytosol_0] + chromate [extracellular_0] | several | 2.A.51.-.- | fig|1414720.3.peg.3255 or fig|1414720.3.peg.3254 or fig|1414720.3.peg.1664 or fig|1414720.3.peg.1665 | -
oligopeptide transporting ATPase | H2O [cytosol_0] + ATP [cytosol_0] + Cys-Gly [extracellular_0] → ADP [cytosol_0] + Phosphate [cytosol_0] + H+ [cytosol_0] + Cys-Gly [cytosol_0] | several | 3.6.3.23, 3.A.1.5.- | fig|1414720.3.peg.2823 or fig|1414720.3.peg.2821 or fig|1414720.3.peg.2822 or (fig|1414720.3.peg.3148 or fig|1414720.3.peg.2824 or fig|1414720.3.peg.1829 or fig|1414720.3.peg.3151 or fig|1414720.3.peg.3380) | -
transport of (r)-3-hydroxybutanoate [extraorganism-cytosol](passive) | (R)-3-Hydroxybutanoate [extracellular_0] ⇌ (R)-3-Hydroxybutanoate [cytosol_0] | several | - | fig|1414720.3.peg.517 | -
Ammonia transport via diffusion | NH3 [extracellular_0] ⇌ NH3 [cytosol_0] | several | - | fig|1414720.3.peg.3197 or fig|1414720.3.peg.261 | -
arginine/ornithine antiporter | L-Arginine [extracellular_0] + Ornithine [cytosol_0] ⇌ L-Arginine [cytosol_0] + Ornithine [extracellular_0] | several | - | fig|1414720.3.peg.1541 | -
hexanesulfonate transport via ABC system | H2O [cytosol_0] + ATP [cytosol_0] + hexanesulfonate [extracellular_0] → ADP [cytosol_0] + Phosphate [cytosol_0] + H+ [cytosol_0] + hexanesulfonate [cytosol_0] | several | - | unknown genes and fig|1414720.3.peg.3419 | -
iron (II) transport via ABC system | H2O [cytosol_0] + ATP [cytosol_0] + Fe2+ [extracellular_0] → ADP [cytosol_0] + Phosphate [cytosol_0] + H+ [cytosol_0] + Fe2+ [cytosol_0] | several | - | fig|1414720.3.peg.1062 or fig|1414720.3.peg.124 or fig|1414720.3.peg.2536 | -
NMN permease | Nicotinamide ribonucleotide [extracellular_0] ⇌ Nicotinamide ribonucleotide [cytosol_0] | several | - | fig|1414720.3.peg.2774 | -
oligopeptide transporting ATPase | H2O [cytosol_0] + ATP [cytosol_0] + Gly-Met [extracellular_0] → ADP [cytosol_0] + Phosphate [cytosol_0] + H+ [cytosol_0] + Gly-Met [cytosol_0] | several | 3.6.3.23, 3.A.1.5.- | fig|1414720.3.peg.2823 or fig|1414720.3.peg.2821 or fig|1414720.3.peg.2822 or (fig|1414720.3.peg.3148 or fig|1414720.3.peg.2824 or fig|1414720.3.peg.1829 or fig|1414720.3.peg.3151 or fig|1414720.3.peg.3380) | -
phosphate transporting ATPase | H2O [cytosol_0] + ATP [cytosol_0] + Phosphate [extracellular_0] ⇌ ADP [cytosol_0] + 2 Phosphate [cytosol_0] + H+ [cytosol_0] | several | 3.6.3.27, 3.A.1.7.-, 7.3.2.1 | fig|1414720.3.peg.1344 and fig|1414720.3.peg.1346 and fig|1414720.3.peg.1345 and fig|1414720.3.peg.1347 | -
nonpolar amino acid transporting ATPase | H2O [cytosol_0] + ATP [cytosol_0] + L-Methionine [extracellular_0] → ADP [cytosol_0] + Phosphate [cytosol_0] + L-Methionine [cytosol_0] + H+ [cytosol_0] | several | 3.6.3.22 | fig|1414720.3.peg.2619 and fig|1414720.3.peg.2620 and unknown gene | -
Transport of deoxyadenosine extracellular | H+ [extracellular_0] + Deoxyadenosine [extracellular_0] ⇌ H+ [cytosol_0] + Deoxyadenosine [cytosol_0] | several | - | unknown gene and fig|1414720.3.peg.2658 | -
Uridine permease | H+ [extracellular_0] + Uridine [extracellular_0] ⇌ H+ [cytosol_0] + Uridine [cytosol_0] | several | - | fig|1414720.3.peg.2658 | -
oligopeptide transporting ATPase | H2O [cytosol_0] + ATP [cytosol_0] + ala-L-asp-L [extracellular_0] → ADP [cytosol_0] + Phosphate [cytosol_0] + H+ [cytosol_0] + ala-L-asp-L [cytosol_0] | several | 3.6.3.23, 3.A.1.5.- | fig|1414720.3.peg.2823 or fig|1414720.3.peg.2821 or fig|1414720.3.peg.2822 or (fig|1414720.3.peg.3148 or fig|1414720.3.peg.2824 or fig|1414720.3.peg.1829 or fig|1414720.3.peg.3151 or fig|1414720.3.peg.3380) | -
Transport of deoxycytidine extracellular | H+ [extracellular_0] + Deoxycytidine [extracellular_0] ⇌ H+ [cytosol_0] + Deoxycytidine [cytosol_0] | several | - | fig|1414720.3.peg.2658 | -
NADH dehydrogenase (menaquinone-8 & 2 protons) | NADH [cytosol_0] + 3 H+ [cytosol_0] + Menaquinone 8 [cytosol_0] → NAD [cytosol_0] + 2 H+ [extracellular_0] + Menaquinol 8 [cytosol_0] | several | 1.6.5.3 | unknown genes and fig|1414720.3.peg.294 | -
Branched chain amino acid:H+ symporter (Isoleucine) | H+ [extracellular_0] + L-Isoleucine [extracellular_0] ⇌ H+ [cytosol_0] + L-Isoleucine [cytosol_0] | several | - | fig|1414720.3.peg.2681 | -
melibiose transport in via symport | H+ [extracellular_0] + Melibiose [extracellular_0] ⇌ H+ [cytosol_0] + Melibiose [cytosol_0] | several | - | fig|1414720.3.peg.703 | -
NADH dehydrogenase (demethylmenaquinone-8 & 2.8 protons) | NADH [cytosol_0] + 3.8 H+ [cytosol_0] + 2-Demethylmenaquinone 8 [cytosol_0] ⇌ NAD [cytosol_0] + 2.8 H+ [extracellular_0] + 2-Demethylmenaquinol 8 [cytosol_0] | several | 1.6.5.3 | unknown genes and fig|1414720.3.peg.294 | -
ethanesulfonate transport via ABC system | H2O [cytosol_0] + ATP [cytosol_0] + ethanesulfonate [extracellular_0] → ADP [cytosol_0] + Phosphate [cytosol_0] + H+ [cytosol_0] + ethanesulfonate [cytosol_0] | several | - | unknown genes and fig|1414720.3.peg.3419 | -
ATP phosphohydrolase taurine importing | H2O [cytosol_0] + ATP [cytosol_0] + Taurine [extracellular_0] → ADP [cytosol_0] + Phosphate [cytosol_0] + H+ [cytosol_0] + Taurine [cytosol_0] | several | 3.6.3.36, 3.A.1.17.- | unknown genes and fig|1414720.3.peg.3419) or fig|1414720.3.peg.3417 | -
Gly-Phe ABC transporters | H2O [cytosol_0] + ATP [cytosol_0] + Gly-Phe [extracellular_0] → ADP [cytosol_0] + Phosphate [cytosol_0] + H+ [cytosol_0] + Gly-Phe [cytosol_0] | several | 3.A.1.5.- | fig|1414720.3.peg.2823 or fig|1414720.3.peg.2821 or fig|1414720.3.peg.2822 or (fig|1414720.3.peg.3148 or fig|1414720.3.peg.2824 or fig|1414720.3.peg.1829 or fig|1414720.3.peg.3151 or fig|1414720.3.peg.3380) | -
D-xylose transport in via proton symport | H+ [extracellular_0] + Xylose [extracellular_0] ⇌ H+ [cytosol_0] + Xylose [cytosol_0] | several | - | fig|1414720.3.peg.3155 | -
ferrichrome transport via ABC system | H2O [cytosol_0] + ATP [cytosol_0] + Ferrichrome [extracellular_0] → ADP [cytosol_0] + Phosphate [cytosol_0] + H+ [cytosol_0] + Ferrichrome [cytosol_0] | several | - | unknown genes and fig|1414720.3.peg.1902 | -
D methionine transport via ABC system | H2O [cytosol_0] + ATP [cytosol_0] + D-Methionine [extracellular_0] → ADP [cytosol_0] + Phosphate [cytosol_0] + H+ [cytosol_0] + D-Methionine [cytosol_0] | several | 7.4.2.j | fig|1414720.3.peg.2619 and fig|1414720.3.peg.2620 and unknown gene | -
L-alanine transport in via proton symport | L-Alanine [extracellular_0] + H+ [extracellular_0] ⇌ L-Alanine [cytosol_0] + H+ [cytosol_0] | several | - | fig|1414720.3.peg.64 | -
Gly-Cys ABC transporters | H2O [cytosol_0] + ATP [cytosol_0] + Gly-Cys [extracellular_0] → ADP [cytosol_0] + Phosphate [cytosol_0] + H+ [cytosol_0] + Gly-Cys [cytosol_0] | several | 3.A.1.5.- | fig|1414720.3.peg.2823 or fig|1414720.3.peg.2821 or fig|1414720.3.peg.2822 or (fig|1414720.3.peg.3148 or fig|1414720.3.peg.2824 or fig|1414720.3.peg.1829 or fig|1414720.3.peg.3151 or fig|1414720.3.peg.3380) | -
deoxyguanosine transport in via proton symport | H+ [extracellular_0] + Deoxyguanosine [extracellular_0] ⇌ H+ [cytosol_0] + Deoxyguanosine [cytosol_0] | several | - | fig|1414720.3.peg.2658 | -
NADH dehydrogenase (ubiquinone-8 & 3.5 protons) | NADH [cytosol_0] + 4.5 H+ [cytosol_0] + Ubiquinone-8 [cytosol_0] ⇌ NAD [cytosol_0] + 3.5 H+ [extracellular_0] + Ubiquinol-8 [cytosol_0] | several | 1.6.5.3 | unknown genes and fig|1414720.3.peg.294) or unknown genes and fig|1414720.3.peg.307 and unknown gene) | -
oligopeptide transporting ATPase | H2O [cytosol_0] + ATP [cytosol_0] + Gly-Gln [extracellular_0] → ADP [cytosol_0] + Phosphate [cytosol_0] + H+ [cytosol_0] + Gly-Gln [cytosol_0] | several | 3.6.3.23, 3.A.1.5.- | fig|1414720.3.peg.2823 or fig|1414720.3.peg.2821 or fig|1414720.3.peg.2822 or (fig|1414720.3.peg.3148 or fig|1414720.3.peg.2824 or fig|1414720.3.peg.1829 or fig|1414720.3.peg.3151 or fig|1414720.3.peg.3380) | -
allantoin transport in via proton symport | H+ [extracellular_0] + Allantoin [extracellular_0] ⇌ H+ [cytosol_0] + Allantoin [cytosol_0] | several | - | fig|1414720.3.peg.1197 | -
riboflavin transport in via proton symport | H+ [extracellular_0] + Riboflavin [extracellular_0] ⇌ H+ [cytosol_0] + Riboflavin [cytosol_0] | several | - | fig|1414720.3.peg.3240 | -
deoxyinosine transport in via proton symport | H+ [extracellular_0] + Deoxyinosine [extracellular_0] ⇌ H+ [cytosol_0] + Deoxyinosine [cytosol_0] | several | - | fig|1414720.3.peg.2658 | -
L arabinose transport via ABC system | H2O [cytosol_0] + ATP [cytosol_0] + L-Arabinose [extracellular_0] → ADP [cytosol_0] + Phosphate [cytosol_0] + H+ [cytosol_0] + L-Arabinose [cytosol_0] | several | - | ((fig|1414720.3.peg.518 or fig|1414720.3.peg.1604) and (fig|1414720.3.peg.3206 or fig|1414720.3.peg.1842 or fig|1414720.3.peg.1606) and (fig|1414720.3.peg.519 or fig|1414720.3.peg.1715 or fig|1414720.3.peg.1605)) or fig|1414720.3.peg.1089 or unknown genes and fig|1414720.3.peg.2372) | -
ATP phosphohydrolase disaccharide importing | H2O [cytosol_0] + ATP [cytosol_0] + Amylotriose [extracellular_0] → ADP [cytosol_0] + Phosphate [cytosol_0] + H+ [cytosol_0] + Amylotriose [cytosol_0] | several | 3.6.3.18 | fig|1414720.3.peg.624 and fig|1414720.3.peg.626 and fig|1414720.3.peg.622 and (fig|1414720.3.peg.623 or fig|1414720.3.peg.159) | -
ATP phosphohydrolase vitamin B12 importing | H2O [cytosol_0] + ATP [cytosol_0] + Vitamin B12r [extracellular_0] → ADP [cytosol_0] + Phosphate [cytosol_0] + H+ [cytosol_0] + Vitamin B12r [cytosol_0] | several | 3.6.3.33 | (fig|1414720.3.peg.523 or fig|1414720.3.peg.3098 or fig|1414720.3.peg.904) and (fig|1414720.3.peg.903 or fig|1414720.3.peg.524 or fig|1414720.3.peg.3099) and (fig|1414720.3.peg.3100 or fig|1414720.3.peg.905 or fig|1414720.3.peg.525) | -
D alanine transport via proton symport | H+ [extracellular_0] + D-Alanine [extracellular_0] ⇌ H+ [cytosol_0] + D-Alanine [cytosol_0] | several | 2.A.3.1.- | fig|1414720.3.peg.64 | -
cytosine transport in via proton symport | H+ [extracellular_0] + Cytosine [extracellular_0] ⇌ H+ [cytosol_0] + Cytosine [cytosol_0] | several | - | fig|1414720.3.peg.1197 | -
Thiamine transporter | H+ [extracellular_0] + Thiamin [extracellular_0] ⇌ H+ [cytosol_0] + Thiamin [cytosol_0] | several | - | fig|1414720.3.peg.1197 | -
monosaccharide transporting ATPase | H2O [cytosol_0] + ATP [cytosol_0] + Thyminose [extracellular_0] → ADP [cytosol_0] + Phosphate [cytosol_0] + H+ [cytosol_0] + Thyminose [cytosol_0] | several | 3.6.3.17 | unknown gene and fig|1414720.3.peg.2184 and unknown genes | -
Maltose-ABC transport | H2O [cytosol_0] + ATP [cytosol_0] + Maltose [extracellular_0] → ADP [cytosol_0] + Phosphate [cytosol_0] + H+ [cytosol_0] + Maltose [cytosol_0] | several | 3.6.3.18, 3.6.3.19, 3.A.1.1.- | fig|1414720.3.peg.622 or ((fig|1414720.3.peg.518 or fig|1414720.3.peg.1604) and (fig|1414720.3.peg.3206 or fig|1414720.3.peg.1842 or fig|1414720.3.peg.1606) and (fig|1414720.3.peg.519 or fig|1414720.3.peg.1715 or fig|1414720.3.peg.1605)) or fig|1414720.3.peg.1089 or (fig|1414720.3.peg.624 and fig|1414720.3.peg.626 and (fig|1414720.3.peg.623 or fig|1414720.3.peg.159)) | -
Isethionate transport via ABC system | H2O [cytosol_0] + ATP [cytosol_0] + Isethionate [extracellular_0] → ADP [cytosol_0] + Phosphate [cytosol_0] + H+ [cytosol_0] + Isethionate [cytosol_0] | several | - | unknown genes and fig|1414720.3.peg.3419 | -
butanesulfonate transport via ABC system | H2O [cytosol_0] + ATP [cytosol_0] + butanesulfonate [extracellular_0] → ADP [cytosol_0] + Phosphate [cytosol_0] + H+ [cytosol_0] + butanesulfonate [cytosol_0] | several | - | unknown genes and fig|1414720.3.peg.3419 | -
L-tryptophan transport in via proton symport | L-Tryptophan [extracellular_0] + H+ [extracellular_0] ⇌ L-Tryptophan [cytosol_0] + H+ [cytosol_0] | several | 2.A.3.1.- | fig|1414720.3.peg.1970 | -
Gly-Try ABC transporters | H2O [cytosol_0] + ATP [cytosol_0] + Gly-Tyr [extracellular_0] → ADP [cytosol_0] + Phosphate [cytosol_0] + H+ [cytosol_0] + Gly-Tyr [cytosol_0] | several | 3.A.1.5.- | fig|1414720.3.peg.2823 or fig|1414720.3.peg.2821 or fig|1414720.3.peg.2822 or (fig|1414720.3.peg.3148 or fig|1414720.3.peg.2824 or fig|1414720.3.peg.1829 or fig|1414720.3.peg.3151 or fig|1414720.3.peg.3380) | -
ATP phosphohydrolase ferric ion transporting | H2O [cytosol_0] + ATP [cytosol_0] + fe3 [extracellular_0] → ADP [cytosol_0] + Phosphate [cytosol_0] + H+ [cytosol_0] + fe3 [cytosol_0] | several | 3.6.3.30, 7.2.2.e | unknown gene | -
Proton sodium antiport | H+ [cytosol_0] + Na+ [extracellular_0] ⇌ H+ [extracellular_0] + Na+ [cytosol_0] | several | - | fig|1414720.3.peg.1634 or (fig|1414720.3.peg.2448 or fig|1414720.3.peg.1648) or (unknown gene and (fig|1414720.3.peg.2448 or fig|1414720.3.peg.1648)) | -
cobalt transport in/out via permease (no H+) | Co2+ [cytosol_0] ⇌ Co2+ [extracellular_0] | several | - | fig|1414720.3.peg.3025 | -
L-methionine S-oxide transport via ABC system | H2O [cytosol_0] + ATP [cytosol_0] + L-Methionine S-oxide [extracellular_0] → ADP [cytosol_0] + Phosphate [cytosol_0] + H+ [cytosol_0] + L-Methionine S-oxide [cytosol_0] | several | - | fig|1414720.3.peg.2619 and fig|1414720.3.peg.2620 and unknown gene | -
chlorideion transport out via diffusion | Cl- [cytosol_0] ⇌ Cl- [extracellular_0] | several | - | fig|1414720.3.peg.2095 | -
Mercury (Hg+2) ABC transporter | H2O [cytosol_0] + ATP [cytosol_0] + Hg2+ [cytosol_0] → ADP [cytosol_0] + Phosphate [cytosol_0] + H+ [cytosol_0] + Hg2+ [extracellular_0] | several | - | fig|1414720.3.peg.413 or fig|1414720.3.peg.491 or fig|1414720.3.peg.2104 | -
oligopeptide transporting ATPase | H2O [cytosol_0] + ATP [cytosol_0] + Ala-Leu [extracellular_0] → ADP [cytosol_0] + Phosphate [cytosol_0] + H+ [cytosol_0] + Ala-Leu [cytosol_0] | several | 3.6.3.23, 3.A.1.5.- | fig|1414720.3.peg.2823 or fig|1414720.3.peg.2821 or fig|1414720.3.peg.2822 or (fig|1414720.3.peg.3148 or fig|1414720.3.peg.2824 or fig|1414720.3.peg.1829 or fig|1414720.3.peg.3151 or fig|1414720.3.peg.3380) | -
nitrate transporting ATPase | H2O [cytosol_0] + ATP [cytosol_0] + Nitrate [extracellular_0] → ADP [cytosol_0] + Phosphate [cytosol_0] + H+ [cytosol_0] + Nitrate [cytosol_0] | several | 3.6.3.26, 7.3.2.e | fig|1414720.3.peg.3417 | -
cysteate transport via ABC system | H2O [cytosol_0] + ATP [cytosol_0] + L-Cysteate [extracellular_0] → ADP [cytosol_0] + Phosphate [cytosol_0] + H+ [cytosol_0] + L-Cysteate [cytosol_0] | several | - | unknown genes and fig|1414720.3.peg.3419 | -
oligopeptide transporting ATPase | H2O [cytosol_0] + ATP [cytosol_0] + gly-asp-L [extracellular_0] → ADP [cytosol_0] + Phosphate [cytosol_0] + H+ [cytosol_0] + gly-asp-L [cytosol_0] | several | 3.6.3.23 | fig|1414720.3.peg.2823 or fig|1414720.3.peg.2821 or fig|1414720.3.peg.2822 or (fig|1414720.3.peg.3148 or fig|1414720.3.peg.2824 or fig|1414720.3.peg.1829 or fig|1414720.3.peg.3151 or fig|1414720.3.peg.3380) | -
phosphate transport inout via three Na symporter | Phosphate [extracellular_0] + 3 Na+ [extracellular_0] ⇌ Phosphate [cytosol_0] + 3 Na+ [cytosol_0] | several | 2.A.58.-.- | fig|1414720.3.peg.621 or fig|1414720.3.peg.2883 | -
MOPS transport via ABC system | H2O [cytosol_0] + ATP [cytosol_0] + MOPS [extracellular_0] → ADP [cytosol_0] + Phosphate [cytosol_0] + H+ [cytosol_0] + MOPS [cytosol_0] | several | - | unknown genes and fig|1414720.3.peg.3419 | -
Hypoxanthine ion-coupled transport | H+ [extracellular_0] + HYXN [extracellular_0] ⇌ H+ [cytosol_0] + HYXN [cytosol_0] | several | - | fig|1414720.3.peg.1336 or fig|1414720.3.peg.431 | -
sulfoacetate transport via ABC system | H2O [cytosol_0] + ATP [cytosol_0] + Sulfoacetate [extracellular_0] → ADP [cytosol_0] + Phosphate [cytosol_0] + H+ [cytosol_0] + Sulfoacetate [cytosol_0] | several | - | unknown genes and fig|1414720.3.peg.3419 | -
Dipeptide transport via ABC system (gly-pro-L) | H2O [cytosol_0] + ATP [cytosol_0] + gly-pro-L [extracellular_0] → ADP [cytosol_0] + Phosphate [cytosol_0] + H+ [cytosol_0] + gly-pro-L [cytosol_0] | several | 3.A.1.5.- | fig|1414720.3.peg.2823 or fig|1414720.3.peg.2821 or fig|1414720.3.peg.2822 or (fig|1414720.3.peg.3148 or fig|1414720.3.peg.2824 or fig|1414720.3.peg.1829 or fig|1414720.3.peg.3151 or fig|1414720.3.peg.3380) | -
maltohexaose transport via ABC system | H2O [cytosol_0] + ATP [cytosol_0] + Maltohexaose [extracellular_0] → ADP [cytosol_0] + Phosphate [cytosol_0] + H+ [cytosol_0] + Maltohexaose [cytosol_0] | several | - | fig|1414720.3.peg.624 or (fig|1414720.3.peg.623 or fig|1414720.3.peg.159) or fig|1414720.3.peg.622 or fig|1414720.3.peg.626 | -
Gly-Leu ABC transporters | H2O [cytosol_0] + ATP [cytosol_0] + Gly-Leu [extracellular_0] → ADP [cytosol_0] + Phosphate [cytosol_0] + H+ [cytosol_0] + Gly-Leu [cytosol_0] | several | 3.A.1.5.- | fig|1414720.3.peg.2823 or fig|1414720.3.peg.2821 or fig|1414720.3.peg.2822 or (fig|1414720.3.peg.3148 or fig|1414720.3.peg.2824 or fig|1414720.3.peg.1829 or fig|1414720.3.peg.3151 or fig|1414720.3.peg.3380) | -
Biotin ABC transporter | H2O [cytosol_0] + ATP [cytosol_0] + BIOT [extracellular_0] → ADP [cytosol_0] + Phosphate [cytosol_0] + H+ [cytosol_0] + BIOT [cytosol_0] | several | - | fig|1414720.3.peg.1820 | -
potassium transport out via proton antiport | H+ [extracellular_0] + K+ [cytosol_0] ⇌ H+ [cytosol_0] + K+ [extracellular_0] | several | 2.A.37.-.- | fig|1414720.3.peg.2834 or (fig|1414720.3.peg.3290 or fig|1414720.3.peg.3010) or (fig|1414720.3.peg.3289 or fig|1414720.3.peg.2835 or fig|1414720.3.peg.3009) | -
O2 transport via diffusion | O2 [extracellular_0] ⇌ O2 [cytosol_0] | several | - | unknown gene | -
Vitamin ABC transport | H2O [cytosol_0] + ATP [cytosol_0] + Vitamin B12 [extracellular_0] → ADP [cytosol_0] + Phosphate [cytosol_0] + H+ [cytosol_0] + Vitamin B12 [cytosol_0] | several | - | (fig|1414720.3.peg.523 or fig|1414720.3.peg.3098 or fig|1414720.3.peg.904) and (fig|1414720.3.peg.903 or fig|1414720.3.peg.524 or fig|1414720.3.peg.3099) and (fig|1414720.3.peg.3100 or fig|1414720.3.peg.905 or fig|1414720.3.peg.525) | -
Dipeptide transport via ABC system (gly-glu) | H2O [cytosol_0] + ATP [cytosol_0] + gly-glu-L [extracellular_0] → ADP [cytosol_0] + Phosphate [cytosol_0] + H+ [cytosol_0] + gly-glu-L [cytosol_0] | several | - | fig|1414720.3.peg.2823 or fig|1414720.3.peg.2821 or fig|1414720.3.peg.2822 or (fig|1414720.3.peg.3148 or fig|1414720.3.peg.2824 or fig|1414720.3.peg.1829 or fig|1414720.3.peg.3151 or fig|1414720.3.peg.3380) | -
L-valine transport in via proton symport | H+ [extracellular_0] + L-Valine [extracellular_0] ⇌ H+ [cytosol_0] + L-Valine [cytosol_0] | several | - | fig|1414720.3.peg.2681 | -
methanesulfonate transport via ABC system | H2O [cytosol_0] + ATP [cytosol_0] + methanesulfonate [extracellular_0] → ADP [cytosol_0] + Phosphate [cytosol_0] + H+ [cytosol_0] + methanesulfonate [cytosol_0] | several | - | unknown genes and fig|1414720.3.peg.3419 | -
oligopeptide transporting ATPase | H2O [cytosol_0] + ATP [cytosol_0] + Ala-Gln [extracellular_0] → ADP [cytosol_0] + Phosphate [cytosol_0] + H+ [cytosol_0] + Ala-Gln [cytosol_0] | several | 3.6.3.23, 3.A.1.5.- | fig|1414720.3.peg.2823 or fig|1414720.3.peg.2821 or fig|1414720.3.peg.2822 or (fig|1414720.3.peg.3148 or fig|1414720.3.peg.2824 or fig|1414720.3.peg.1829 or fig|1414720.3.peg.3151 or fig|1414720.3.peg.3380) | -
Uracil permease | H+ [extracellular_0] + Uracil [extracellular_0] ⇌ H+ [cytosol_0] + Uracil [cytosol_0] | several | 2.A.40.-.- | fig|1414720.3.peg.1197 or fig|1414720.3.peg.575 | -
ATP phosphohydrolase polar amino acid importing | H2O [cytosol_0] + ATP [cytosol_0] + L-Glutamine [extracellular_0] → ADP [cytosol_0] + Phosphate [cytosol_0] + L-Glutamine [cytosol_0] + H+ [cytosol_0] | several | 3.6.3.21, 7.4.2.1 | unknown genes and fig|1414720.3.peg.1393 | -
Dipeptide transport via ABC system (met-ala) | H2O [cytosol_0] + ATP [cytosol_0] + met-L-ala-L [extracellular_0] → ADP [cytosol_0] + Phosphate [cytosol_0] + H+ [cytosol_0] + met-L-ala-L [cytosol_0] | several | 3.A.1.5.- | fig|1414720.3.peg.2823 or fig|1414720.3.peg.2821 or fig|1414720.3.peg.2822 or (fig|1414720.3.peg.3148 or fig|1414720.3.peg.2824 or fig|1414720.3.peg.1829 or fig|1414720.3.peg.3151 or fig|1414720.3.peg.3380) | -
Dipeptide transport via ABC system (gly-asn) | H2O [cytosol_0] + ATP [cytosol_0] + gly-asn-L [extracellular_0] → ADP [cytosol_0] + Phosphate [cytosol_0] + H+ [cytosol_0] + gly-asn-L [cytosol_0] | several | 3.A.1.5.- | fig|1414720.3.peg.2823 or fig|1414720.3.peg.2821 or fig|1414720.3.peg.2822 or (fig|1414720.3.peg.3148 or fig|1414720.3.peg.2824 or fig|1414720.3.peg.1829 or fig|1414720.3.peg.3151 or fig|1414720.3.peg.3380) | -
Potassium uptake | K+ [extracellular_0] ⇌ K+ [cytosol_0] | several | 1.A.1.-.- | fig|1414720.3.peg.2782 or fig|1414720.3.peg.1429 | -
oligopeptide transporting ATPase | H2O [cytosol_0] + ATP [cytosol_0] + Ala-His [extracellular_0] → ADP [cytosol_0] + Phosphate [cytosol_0] + H+ [cytosol_0] + Ala-His [cytosol_0] | several | 3.6.3.23, 3.A.1.5.- | fig|1414720.3.peg.2823 or fig|1414720.3.peg.2821 or fig|1414720.3.peg.2822 or (fig|1414720.3.peg.3148 or fig|1414720.3.peg.2824 or fig|1414720.3.peg.1829 or fig|1414720.3.peg.3151 or fig|1414720.3.peg.3380) | -
CO2 transporter via diffusion | CO2 [extracellular_0] ⇌ CO2 [cytosol_0] | several | - | unknown gene | -
D-Glucose-ABC transport | H2O [cytosol_0] + ATP [cytosol_0] + D-Glucose [extracellular_0] → ADP [cytosol_0] + Phosphate [cytosol_0] + D-Glucose [cytosol_0] + H+ [cytosol_0] | several | 7.5.2.- | ((fig|1414720.3.peg.518 or fig|1414720.3.peg.1604) and (fig|1414720.3.peg.3206 or fig|1414720.3.peg.1842 or fig|1414720.3.peg.1606) and (fig|1414720.3.peg.519 or fig|1414720.3.peg.1715 or fig|1414720.3.peg.1605)) or fig|1414720.3.peg.1089 | -
L-lysine reversible transport via proton symport | H+ [extracellular_0] + L-Lysine [extracellular_0] → H+ [cytosol_0] + L-Lysine [cytosol_0] | several | - | unknown gene | -
sulfate transport in via proton symport | H+ [extracellular_0] + Sulfate [extracellular_0] → H+ [cytosol_0] + Sulfate [cytosol_0] | several | 2.A.53.-.- | unknown gene | -
Trimetaphosphate transport in via proton symport | H+ [extracellular_0] + Thiamine phosphate [extracellular_0] → H+ [cytosol_0] + Thiamine phosphate [cytosol_0] | several | - | unknown gene | -
h2s transport (diffusion) | H2S [extracellular_0] → H2S [cytosol_0] | several | - | unknown gene | -
Heme transport via ABC system | Heme [extracellular_0] + H2O [cytosol_0] + ATP [cytosol_0] → H+ [cytosol_0] + Heme [cytosol_0] + Phosphate [cytosol_0] + ADP [cytosol_0] | several | - | unknown gene | -
ZN2t4 | H+ [cytosol_0] + Zn2+ [extracellular_0] + K+ [cytosol_0] → H+ [extracellular_0] + K+ [extracellular_0] + Zn2+ [cytosol_0] | several | - | unknown gene | -
manganese transport in via proton symport | H+ [extracellular_0] + Mn2+ [extracellular_0] → H+ [cytosol_0] + Mn2+ [cytosol_0] | several | 2.A.55.-.- | unknown gene | -
Copper transport via ABC system | H2O [cytosol_0] + ATP [cytosol_0] + Cu2+ [extracellular_0] → ADP [cytosol_0] + Phosphate [cytosol_0] + Cu2+ [cytosol_0] + H+ [cytosol_0] | several | - | fig|1414720.3.peg.413 or fig|1414720.3.peg.491 or fig|1414720.3.peg.2104 | -
Copper transporting ATPase | H2O [cytosol_0] + ATP [cytosol_0] + Cu2+ [cytosol_0] → ADP [cytosol_0] + Phosphate [cytosol_0] + Cu2+ [extracellular_0] + H+ [cytosol_0] | several | 3.6.3.-, 3.6.3.4, 3.A.3.-.- | fig|1414720.3.peg.413 or fig|1414720.3.peg.491 or fig|1414720.3.peg.2104 | -
Mg2 importing ATPase | H2O [cytosol_0] + ATP [cytosol_0] + Mg [extracellular_0] → ADP [cytosol_0] + Phosphate [cytosol_0] + H+ [cytosol_0] + Mg [cytosol_0] | several | 3.6.3.2, 7.2.2.m | unknown gene | -
magnesium transport in/out via permease (no H+) | Mg [cytosol_0] ⇌ Mg [extracellular_0] | several | 1.A.35.-.- | fig|1414720.3.peg.3025 | -
monosaccharide transporting ATPase | H2O [cytosol_0] + ATP [cytosol_0] + D-Ribose [extracellular_0] → ADP [cytosol_0] + Phosphate [cytosol_0] + H+ [cytosol_0] + D-Ribose [cytosol_0] | several | 3.6.3.17 | unknown gene and fig|1414720.3.peg.2184 and unknown genes | -
D-ribose transport out via ABC system | H2O [cytosol_0] + ATP [cytosol_0] + D-Ribose [cytosol_0] → ADP [cytosol_0] + Phosphate [cytosol_0] + H+ [cytosol_0] + D-Ribose [extracellular_0] | several | 3.A.1.2.- | unknown gene and fig|1414720.3.peg.2184 and unknown genes | -